Biosynthesis of secondary metabolites - Martelella sp. AD-3 (part 2 of 2)
KEGG pathway maad01110
Organism: Martelella sp. AD-3 (Prokaryotes > Bacteria > Alphaproteobacteria > Martelella)
The steps and any description are KEGG's general ones. This genome's genes are matched to them by orthology.

## Further reactions
* Acetyl-CoA <=> Malonyl-CoA. ATP + Acetyl-CoA + HCO3- <=> ADP + Orthophosphate + Malonyl-CoA (R00742, EC 6.4.1.2). Catalysed by acetyl-CoA carboxylase, biotin carboxylase subunit: AZF01_05315; acetyl-CoA carboxylase carboxyl transferase subunit alpha: AZF01_01525; acetyl-CoA carboxylase carboxyl transferase subunit beta: AZF01_19930; acetyl-CoA carboxylase biotin carboxyl carrier protein: AZF01_05320.
* Acetaldehyde <=> Acetate. Acetaldehyde + NAD+ + H2O <=> Acetate + NADH + H+ (R00710, EC 1.2.1.3). Catalysed by aldehyde dehydrogenase (NAD+): AZF01_03355, AZF01_07225, AZF01_14455.
* Acetate <=> Acetyl-CoA. ATP + Acetate + CoA <=> AMP + Diphosphate + Acetyl-CoA (R00235, EC 6.2.1.1). Catalysed by acetyl-CoA synthetase: AZF01_20245.
* cis-beta-D-Glucosyl-2-hydroxycinnamate <=> cis-2-Hydroxycinnamate. cis-beta-D-Glucosyl-2-hydroxycinnamate + H2O <=> cis-2-Hydroxycinnamate + D-Glucose (R04998, EC 3.2.1.21). Catalysed by beta-glucosidase: AZF01_18805; beta-glucosidase: AZF01_16850.
* Acetaldehyde <=> Acetate. Acetaldehyde + NADP+ + H2O <=> Acetate + NADPH + H+ (R00711, EC 1.2.1.-). Catalysed by aldehyde dehydrogenase: AZF01_10270.
* Malonyl-CoA <=> Dodecanoyl-[acyl-carrier protein]. Malonyl-CoA + Acetyl-CoA <=> Dodecanoyl-[acyl-carrier protein] (R11671). Catalysed by 3-oxoacyl-[acyl-carrier protein] reductase: AZF01_07070, AZF01_10395, AZF01_12000, AZF01_15195, AZF01_16610, AZF01_17500, AZF01_19185, AZF01_21515; enoyl-[acyl-carrier protein] reductase I: AZF01_01015, AZF01_05025; [acyl-carrier-protein] S-malonyltransferase: AZF01_10400.
* L-Aspartate <=> Oxaloacetate. L-Aspartate + 2-Oxoglutarate <=> Oxaloacetate + L-Glutamate (R00355, EC 2.6.1.1). Catalysed by aspartate aminotransferase: AZF01_04655.
* Oxaloacetate <=> Phosphoenolpyruvate. ATP + Oxaloacetate <=> ADP + Phosphoenolpyruvate + CO2 (R00341, EC 4.1.1.49). Catalysed by phosphoenolpyruvate carboxykinase (ATP): AZF01_19605.
* Phosphoenolpyruvate + Glycerone <=> Pyruvate + Glycerone phosphate (R01012, EC 2.7.1.121). Catalysed by phosphoenolpyruvate---glycerone phosphotransferase subunit DhaK: AZF01_17190.
* Pyruvate <=> Phosphoenolpyruvate. ATP + Pyruvate <=> ADP + Phosphoenolpyruvate (R00200, EC 2.7.1.40). Catalysed by pyruvate kinase: AZF01_00330, AZF01_14780.
* Pyruvate <=> Acetyl-CoA. Pyruvate + CoA + NAD+ <=> Acetyl-CoA + CO2 + NADH + H+ (R00209, EC 1.2.1.104). Catalysed by pyruvate dehydrogenase E1 component subunit alpha: AZF01_10060; pyruvate dehydrogenase E1 component subunit beta: AZF01_10055; pyruvate dehydrogenase E1 component: AZF01_18295; dihydrolipoyl dehydrogenase: AZF01_04180, AZF01_10030; pyruvate dehydrogenase E2 component (dihydrolipoyllysine-residue acetyltransferase): AZF01_10045.
* 4-Coumarate <=> 4-Hydroxystyrene. 4-Coumarate <=> 4-Hydroxystyrene + CO2 (R02952, EC 4.1.1.102). Catalysed by flavin prenyltransferase: AZF01_03605.
* L-Tyrosine <=> 3-(4-Hydroxyphenyl)pyruvate. L-Tyrosine + 2-Oxoglutarate <=> 3-(4-Hydroxyphenyl)pyruvate + L-Glutamate (R00734, EC 2.6.1.1, 2.6.1.9). Catalysed by aspartate aminotransferase: AZF01_04655; histidinol-phosphate aminotransferase: AZF01_01420, AZF01_11975.
* Dimethylallyl diphosphate <=> tRNA containing 6-isopentenyladenosine. Dimethylallyl diphosphate + tRNA adenine <=> Diphosphate + tRNA containing 6-isopentenyladenosine (R01122, EC 2.5.1.75). Catalysed by tRNA dimethylallyltransferase: AZF01_08165.
* Dimethylallyl diphosphate <=> 1-Hydroxy-2-methyl-2-butenyl 4-diphosphate. Dimethylallyl diphosphate + 2 Oxidized ferredoxin + H2O <=> 1-Hydroxy-2-methyl-2-butenyl 4-diphosphate + 2 Reduced ferredoxin + 2 H+ (R08210, EC 1.17.7.4). Catalysed by 4-hydroxy-3-methylbut-2-en-1-yl diphosphate reductase: AZF01_05100.
* Menaquinone <=> Menaquinol. Menaquinone + H+ + NADH <=> Menaquinol + NAD+ (R02964, EC 1.6.5.2). Catalysed by NAD(P)H dehydrogenase (quinone): AZF01_16250; NAD(P)H dehydrogenase (quinone): AZF01_12810; NAD(P)H dehydrogenase (quinone): AZF01_09500.
* Phylloquinol <=> Phylloquinone. Phylloquinone + NADH + H+ <=> Phylloquinol + NAD+ (R03816, EC 1.6.5.2). Catalysed by NAD(P)H dehydrogenase (quinone): AZF01_16250; NAD(P)H dehydrogenase (quinone): AZF01_12810; NAD(P)H dehydrogenase (quinone): AZF01_09500.
* Diacetyl <=> (S)-Acetoin. Diacetyl + NADH + H+ <=> (S)-Acetoin + NAD+ (R09078, EC 1.1.1.304). Catalysed by meso-butanediol dehydrogenase / (S,S)-butanediol dehydrogenase / diacetyl reductase: AZF01_02095, AZF01_02475, AZF01_17725; meso-butanediol dehydrogenase / (S,S)-butanediol dehydrogenase / diacetyl reductase: AZF01_15185.
* 2-Oxoglutarate <=> Succinyl-CoA. 2-Oxoglutarate + CoA + NAD+ <=> Succinyl-CoA + CO2 + NADH + H+ (R08549, EC 1.2.1.105). Catalysed by 2-oxoglutarate dehydrogenase E1 component: sucA (AZF01_04160); dihydrolipoyl dehydrogenase: AZF01_04180, AZF01_10030; 2-oxoglutarate dehydrogenase E2 component (dihydrolipoamide succinyltransferase): AZF01_04165.
* L-Glutamate <=> 2-Oxoglutarate. 2 L-Glutamate + NADP+ <=> L-Glutamine + 2-Oxoglutarate + NADPH + H+ (R00114, EC 1.4.1.13). Catalysed by glutamate synthase (NADPH) large chain: AZF01_02975; glutamate synthase (NADPH) small chain: gltD (AZF01_02980).
* L-Glutamate <=> L-Glutamyl 5-phosphate. ATP + L-Glutamate <=> ADP + L-Glutamyl 5-phosphate (R00239, EC 2.7.2.11). Catalysed by glutamate 5-kinase: AZF01_15825.
* L-Glutamate <=> N-Acetyl-L-glutamate. Acetyl-CoA + L-Glutamate <=> CoA + N-Acetyl-L-glutamate (R00259, EC 2.3.1.1). Catalysed by glutamate N-acetyltransferase / amino-acid N-acetyltransferase: AZF01_18745.
* N-Acetyl-L-glutamate <=> N-Acetyl-L-glutamate 5-phosphate. ATP + N-Acetyl-L-glutamate <=> ADP + N-Acetyl-L-glutamate 5-phosphate (R02649, EC 2.7.2.8). Catalysed by acetylglutamate kinase: AZF01_12510.
* L-Glutamate + L-Aspartate 4-semialdehyde <=> 2-Oxoglutarate + L-2,4-Diaminobutanoate (R06977, EC 2.6.1.76). Catalysed by diaminobutyrate-2-oxoglutarate transaminase: AZF01_18995.
* Uroporphyrinogen I <=> Coproporphyrinogen I. Uroporphyrinogen I <=> Coproporphyrinogen I + 4 CO2 (R04972, EC 4.1.1.37). Catalysed by uroporphyrinogen decarboxylase: AZF01_20015.
* Heme <=> Heme O. Heme + H2O + trans,trans-Farnesyl diphosphate <=> Heme O + Diphosphate (R07411, EC 2.5.1.141). Catalysed by heme o synthase: AZF01_05065.
* Heme O <=> Heme A. Heme O + H2O + 2 Acceptor <=> Heme A + 2 Reduced acceptor (R07412, EC 1.17.99.9). Catalysed by heme a synthase: AZF01_10310.
* 3-Phospho-D-glycerate <=> 3-Phospho-D-glyceroyl phosphate. ATP + 3-Phospho-D-glycerate <=> ADP + 3-Phospho-D-glyceroyl phosphate (R01512, EC 2.7.2.3). Catalysed by phosphoglycerate kinase: pgk (AZF01_13395).
* 3-Phospho-D-glycerate <=> 3-Phosphonooxypyruvate. 3-Phospho-D-glycerate + NAD+ <=> 3-Phosphonooxypyruvate + NADH + H+ (R01513, EC 1.1.1.95). Catalysed by D-3-phosphoglycerate dehydrogenase / 2-oxoglutarate reductase: AZF01_05260.
* L-Serine <=> Pyruvate. L-Serine <=> Pyruvate + Ammonia (R00220, EC 4.3.1.17, 4.3.1.19). Catalysed by L-serine dehydratase: AZF01_11925; threonine dehydratase: AZF01_06055.
* L-Serine <=> O-Phospho-L-serine. O-Phospho-L-serine + H2O <=> L-Serine + Orthophosphate (R00582, EC 3.1.3.3). Catalysed by phosphoserine phosphatase: AZF01_08160.
* O-Phospho-L-serine <=> 3-Phosphonooxypyruvate. O-Phospho-L-serine + 2-Oxoglutarate <=> 3-Phosphonooxypyruvate + L-Glutamate (R04173, EC 2.6.1.52). Catalysed by phosphoserine aminotransferase: AZF01_05255.
* L-Cystathionine <=> L-Homocysteine. L-Cystathionine + H2O <=> L-Homocysteine + Ammonia + Pyruvate (R01286, EC 4.4.1.13). Catalysed by cysteine-S-conjugate beta-lyase: AZF01_11895; cysteine-S-conjugate beta-lyase: AZF01_07065.
* L-Homocysteine <=> L-Methionine. 5-Methyltetrahydrofolate + L-Homocysteine <=> Tetrahydrofolate + L-Methionine (R00946, EC 2.1.1.13). Catalysed by 5-methyltetrahydrofolate--homocysteine methyltransferase: AZF01_10290.
* 2-(2'-Methylthio)ethylmalic acid <=> 3-(2'-Methylthio)ethylmalic acid (R08620, EC 4.2.1.170). Catalysed by 3-isopropylmalate/(R)-2-methylmalate dehydratase large subunit: AZF01_00275.
* 2-Oxo-5-methylthiopentanoic acid <=> Homomethionine. 2-Oxo-5-methylthiopentanoic acid + L-Amino acid <=> Homomethionine + 2-Oxo acid (R08622, EC 2.6.1.-). Catalysed by branched-chain amino acid aminotransferase: AZF01_13470.
* L-Homocysteine <=> L-Methionine. 5-Methyltetrahydropteroyltri-L-glutamate + L-Homocysteine <=> Tetrahydropteroyltri-L-glutamate + L-Methionine (R04405, EC 2.1.1.14). Catalysed by 5-methyltetrahydropteroyltriglutamate--homocysteine methyltransferase: AZF01_20645.
* D-Glycerate <=> 2-Phospho-D-glycerate. D-Glycerate + ATP <=> 2-Phospho-D-glycerate + ADP (R08572, EC 2.7.1.165). Catalysed by glycerate 2-kinase: AZF01_03535.
* 2-Phospho-D-glycerate <=> Phosphoenolpyruvate. 2-Phospho-D-glycerate <=> Phosphoenolpyruvate + H2O (R00658, EC 4.2.1.11). Catalysed by enolase 1/2/3: eno (AZF01_09710).
* 2-Phospho-D-glycerate <=> 3-Phospho-D-glycerate (R01518, EC 5.4.2.11). Catalysed by 2,3-bisphosphoglycerate-dependent phosphoglycerate mutase: AZF01_00035.
* Ammonia <=> L-Glutamine. L-Glutamine + H2O <=> L-Glutamate + Ammonia (R00256, EC 3.5.1.2, 6.3.5.5). Catalysed by glutaminase: AZF01_06015; carbamoyl-phosphate synthase large subunit: AZF01_13175; carbamoyl-phosphate synthase small subunit: AZF01_13145; phosphoribosylformylglycinamidine synthase subunit PurQ / glutaminase: AZF01_09650.
* L-Proline <=> (S)-1-Pyrroline-5-carboxylate. L-Proline + NAD+ <=> (S)-1-Pyrroline-5-carboxylate + NADH + H+ (R01248, EC 1.5.1.2). Catalysed by pyrroline-5-carboxylate reductase: AZF01_14860, AZF01_20290.
* L-Proline <=> (S)-1-Pyrroline-5-carboxylate. L-Proline + NADP+ <=> (S)-1-Pyrroline-5-carboxylate + NADPH + H+ (R01251, EC 1.5.1.2). Catalysed by pyrroline-5-carboxylate reductase: AZF01_14860, AZF01_20290.
* L-Proline <=> (S)-1-Pyrroline-5-carboxylate. L-Proline + Quinone <=> (S)-1-Pyrroline-5-carboxylate + Hydroquinone (R01253, EC 1.5.5.2). Catalysed by RHH-type transcriptional regulator, proline utilization regulon repressor / proline dehydrogenase / delta 1-pyrroline-5-carboxylate dehydrogenase: AZF01_04505.
* ATP + Glycerol <=> ADP + sn-Glycerol 3-phosphate (R00847, EC 2.7.1.30). Catalysed by glycerol kinase: AZF01_03710.
* Links Glycerol and Glycerone. Glycerol + NAD+ <=> Glycerone + NADH + H+ (R01034, EC 1.1.1.6). Catalysed by glycerol dehydrogenase: gldA (AZF01_00295), AZF01_14605.
* Links D-Glyceraldehyde and D-Glycerate. D-Glyceraldehyde + NAD+ + H2O <=> D-Glycerate + NADH + H+ (R01752, EC 1.2.1.3). Catalysed by aldehyde dehydrogenase (NAD+): AZF01_03355, AZF01_07225, AZF01_14455.
* CDP-diacylglycerol <=> Phosphatidylserine. CDP-diacylglycerol + L-Serine <=> CMP + Phosphatidylserine (R01800, EC 2.7.8.8). Catalysed by CDP-diacylglycerol---serine O-phosphatidyltransferase: AZF01_08595.
* Phosphatidylserine <=> Phosphatidylethanolamine. Phosphatidylserine <=> Phosphatidylethanolamine + CO2 (R02055, EC 4.1.1.65). Catalysed by phosphatidylserine decarboxylase: AZF01_08600.
* Phosphatidate <=> CDP-diacylglycerol. CTP + Phosphatidate <=> Diphosphate + CDP-diacylglycerol (R01799, EC 2.7.7.41). Catalysed by phosphatidate cytidylyltransferase: AZF01_08015.
* CDP-diacylglycerol <=> Phosphatidylcholine. CDP-diacylglycerol + Choline <=> CMP + Phosphatidylcholine (R05794, EC 2.7.8.24). Catalysed by phosphatidylcholine synthase: AZF01_09880.
* Phosphatidate <=> 1-Acyl-sn-glycerol 3-phosphate. Phosphatidate + CoA <=> 1-Acyl-sn-glycerol 3-phosphate + Acyl-CoA (R02241, EC 2.3.1.51). Catalysed by 1-acyl-sn-glycerol-3-phosphate acyltransferase: AZF01_01400.
* 1,2-Diacyl-sn-glycerol <=> Phosphatidate. ATP + 1,2-Diacyl-sn-glycerol <=> ADP + Phosphatidate (R02240, EC 2.7.1.107). Catalysed by diacylglycerol kinase (ATP): AZF01_11840.
* ADP <=> ATP. ATP + NDP <=> ADP + Nucleoside triphosphate (R00331, EC 2.7.4.6). Catalysed by nucleoside-diphosphate kinase: ndk (AZF01_10165).
* L-Glutamate 5-semialdehyde <=> L-Glutamyl 5-phosphate. L-Glutamate 5-semialdehyde + Orthophosphate + NADP+ <=> L-Glutamyl 5-phosphate + NADPH + H+ (R03313, EC 1.2.1.41). Catalysed by glutamate-5-semialdehyde dehydrogenase: proA (AZF01_15830).
* N-Acetyl-L-glutamate 5-semialdehyde <=> N-Acetyl-L-glutamate 5-phosphate. N-Acetyl-L-glutamate 5-semialdehyde + Orthophosphate + NADP+ <=> N-Acetyl-L-glutamate 5-phosphate + NADPH + H+ (R03443, EC 1.2.1.38). Catalysed by N-acetyl-gamma-glutamyl-phosphate reductase: AZF01_10300.
* L-Ornithine <=> Putrescine. L-Ornithine <=> Putrescine + CO2 (R00670, EC 4.1.1.17). Catalysed by ornithine decarboxylase: AZF01_15260.
* sn-Glycerol 3-phosphate <=> Glycerone phosphate. sn-Glycerol 3-phosphate + NAD+ <=> Glycerone phosphate + NADH + H+ (R00842, EC 1.1.1.94). Catalysed by glycerol-3-phosphate dehydrogenase (NAD(P)+): AZF01_04090.
* sn-Glycerol 3-phosphate <=> Glycerone phosphate. sn-Glycerol 3-phosphate + NADP+ <=> Glycerone phosphate + NADPH + H+ (R00844, EC 1.1.1.94). Catalysed by glycerol-3-phosphate dehydrogenase (NAD(P)+): AZF01_04090.
* sn-Glycerol 3-phosphate <=> Glycerone phosphate. sn-Glycerol 3-phosphate + FAD <=> Glycerone phosphate + FADH2 (R00848, EC 1.1.5.3). Catalysed by glycerol-3-phosphate dehydrogenase: AZF01_03715.
* sn-Glycerol 3-phosphate <=> 1-Acyl-sn-glycerol 3-phosphate. Acyl phosphate + sn-Glycerol 3-phosphate <=> 1-Acyl-sn-glycerol 3-phosphate + Orthophosphate (R12241, EC 2.3.1.275). Catalysed by acyl phosphate:glycerol-3-phosphate acyltransferase: AZF01_13790.
* D-Ribulose 5-phosphate <=> D-Xylulose 5-phosphate (R01529, EC 5.1.3.1). Catalysed by ribulose-phosphate 3-epimerase: AZF01_11715.
* 2-Polyprenyl-6-methoxyphenol <=> 2-Polyprenyl-6-methoxy-1,4-benzoquinone. 2-Polyprenyl-6-methoxyphenol + Oxygen <=> 2-Polyprenyl-6-methoxy-1,4-benzoquinone + H2O (R08773, EC 1.14.13.-). Catalysed by 2-octaprenyl-6-methoxyphenol hydroxylase: AZF01_03360, AZF01_09885.
* 2-Polyprenyl-6-methoxy-1,4-benzoquinone <=> 2-Polyprenyl-3-methyl-6-methoxy-1,4-benzoquinone. 2-Polyprenyl-6-methoxy-1,4-benzoquinone + S-Adenosyl-L-methionine <=> 2-Polyprenyl-3-methyl-6-methoxy-1,4-benzoquinone + S-Adenosyl-L-homocysteine (R08774). Catalysed by demethylmenaquinone methyltransferase / 2-methoxy-6-polyprenyl-1,4-benzoquinol methylase: AZF01_13935.
* D-Fructose 1,6-bisphosphate <=> Glycerone phosphate + D-Glyceraldehyde 3-phosphate (R01068, EC 4.1.2.13). Catalysed by fructose-bisphosphate aldolase, class II: AZF01_04350, AZF01_10605.
* D-Glyceraldehyde 3-phosphate <=> Glycerone phosphate (R01015, EC 5.3.1.1). Catalysed by triosephosphate isomerase (TIM): AZF01_11750.
* D-Glyceraldehyde 3-phosphate <=> 3-Phospho-D-glyceroyl phosphate. D-Glyceraldehyde 3-phosphate + Orthophosphate + NAD+ <=> 3-Phospho-D-glyceroyl phosphate + NADH + H+ (R01061, EC 1.2.1.12). Catalysed by glyceraldehyde 3-phosphate dehydrogenase (phosphorylating): gapA (AZF01_14690).
* D-Glyceraldehyde 3-phosphate + D-Fructose 6-phosphate <=> D-Erythrose 4-phosphate + D-Xylulose 5-phosphate. D-Fructose 6-phosphate + D-Glyceraldehyde 3-phosphate <=> D-Erythrose 4-phosphate + D-Xylulose 5-phosphate (R01067, EC 2.2.1.1). Catalysed by transketolase: AZF01_07135, AZF01_14680, AZF01_17905, AZF01_17910.
* D-Glyceraldehyde 3-phosphate + Sedoheptulose 7-phosphate <=> D-Xylulose 5-phosphate + D-Ribose 5-phosphate. Sedoheptulose 7-phosphate + D-Glyceraldehyde 3-phosphate <=> D-Ribose 5-phosphate + D-Xylulose 5-phosphate (R01641, EC 2.2.1.1). Catalysed by transketolase: AZF01_07135, AZF01_14680, AZF01_17905, AZF01_17910.
* D-Ribose 5-phosphate <=> 5-Phospho-alpha-D-ribose 1-diphosphate. ATP + D-Ribose 5-phosphate <=> AMP + 5-Phospho-alpha-D-ribose 1-diphosphate (R01049, EC 2.7.6.1). Catalysed by ribose-phosphate pyrophosphokinase: AZF01_02815.
* D-Ribose 5-phosphate <=> D-Ribulose 5-phosphate (R01056, EC 5.3.1.6). Catalysed by ribose 5-phosphate isomerase A: AZF01_11280.
* D-Glyceraldehyde 3-phosphate + Sedoheptulose 7-phosphate <=> D-Erythrose 4-phosphate + D-Fructose 6-phosphate. Sedoheptulose 7-phosphate + D-Glyceraldehyde 3-phosphate <=> D-Erythrose 4-phosphate + D-Fructose 6-phosphate (R08575, EC 2.2.1.2). Catalysed by transaldolase: AZF01_20925.
* D-Fructose 6-phosphate <=> D-Fructose 1,6-bisphosphate. Diphosphate + D-Fructose 6-phosphate <=> Orthophosphate + D-Fructose 1,6-bisphosphate (R00764, EC 2.7.1.90). Catalysed by diphosphate-dependent phosphofructokinase: AZF01_05695.
* 2-Oxoadipate <=> Glutaryl-CoA. 2-Oxoadipate + CoA + NAD+ <=> Glutaryl-CoA + CO2 + NADH + H+ (R01933, EC 1.2.1.-). Catalysed by dihydrolipoyl dehydrogenase: AZF01_04180, AZF01_10030; 2-oxoglutarate dehydrogenase E2 component (dihydrolipoamide succinyltransferase): AZF01_04165.
* Indole <=> L-Tryptophan. L-Serine + Indole <=> L-Tryptophan + H2O (R00674, EC 4.2.1.20). Catalysed by tryptophan synthase alpha chain: trpA; tryptophan synthase beta chain: AZF01_19915.
* L-Arginine <=> Urea + L-Ornithine. L-Arginine + H2O <=> L-Ornithine + Urea (R00551, EC 3.5.3.1). Catalysed by arginase: AZF01_16885.
* Prephenate <=> 3-(4-Hydroxyphenyl)pyruvate. Prephenate + NAD+ <=> 3-(4-Hydroxyphenyl)pyruvate + CO2 + NADH + H+ (R01728, EC 1.3.1.12). Catalysed by cyclohexadieny/prephenate dehydrogenase: AZF01_01415.
* Isocitrate <=> Oxalosuccinate. Isocitrate + NADP+ <=> Oxalosuccinate + NADPH + H+ (R01899, EC 1.1.1.42). Catalysed by isocitrate dehydrogenase: AZF01_10260.
* Oxalosuccinate <=> 2-Oxoglutarate. Oxalosuccinate <=> 2-Oxoglutarate + CO2 (R00268, EC 1.1.1.42). Catalysed by isocitrate dehydrogenase: AZF01_10260.
* (S)-Malate <=> Fumarate. (S)-Malate <=> Fumarate + H2O (R01082, EC 4.2.1.2). Catalysed by fumarate hydratase, class II: fumC (AZF01_11295).
* D-Glucose 1-phosphate <=> alpha-D-Glucose 6-phosphate (R00959, EC 5.4.2.2). Catalysed by phosphoglucomutase: AZF01_05470.
* alpha-D-Glucose 6-phosphate <=> beta-D-Glucose 6-phosphate (R02739, EC 5.3.1.9). Catalysed by glucose-6-phosphate isomerase: AZF01_20905.
* beta-D-Glucose 6-phosphate <=> D-Glucono-1,5-lactone 6-phosphate. beta-D-Glucose 6-phosphate + NADP+ <=> D-Glucono-1,5-lactone 6-phosphate + NADPH + H+ (R02736, EC 1.1.1.363, 1.1.1.49). Catalysed by glucose-6-phosphate 1-dehydrogenase: AZF01_07255, AZF01_15060.
* D-Glucono-1,5-lactone 6-phosphate <=> 6-Phospho-D-gluconate. D-Glucono-1,5-lactone 6-phosphate + H2O <=> 6-Phospho-D-gluconate (R02035, EC 3.1.1.31). Catalysed by 6-phosphogluconolactonase: AZF01_15065.
* 6-Phospho-D-gluconate <=> D-Ribulose 5-phosphate. 6-Phospho-D-gluconate + NADP+ <=> D-Ribulose 5-phosphate + CO2 + NADPH + H+ (R01528, EC 1.1.1.44). Catalysed by 6-phosphogluconate dehydrogenase: AZF01_06005, AZF01_07250.
* 6-Phospho-D-gluconate <=> D-Ribulose 5-phosphate. 6-Phospho-D-gluconate + NAD+ <=> D-Ribulose 5-phosphate + CO2 + NADH + H+ (R10221, EC 1.1.1.343). Catalysed by 6-phosphogluconate dehydrogenase: AZF01_06005, AZF01_07250.
* beta-D-Glucose 6-phosphate <=> D-Glucono-1,5-lactone 6-phosphate. beta-D-Glucose 6-phosphate + NAD+ <=> D-Glucono-1,5-lactone 6-phosphate + NADH + H+ (R10907, EC 1.1.1.363). Catalysed by glucose-6-phosphate 1-dehydrogenase: AZF01_07255, AZF01_15060.
* alpha-D-Glucose 6-phosphate <=> beta-D-Fructose 6-phosphate (R02740, EC 5.3.1.9). Catalysed by glucose-6-phosphate isomerase: AZF01_20905.
* alpha-D-Glucose 6-phosphate <=> D-Fructose 6-phosphate (R13199, EC 5.3.1.9). Catalysed by glucose-6-phosphate isomerase: AZF01_20905.
* D-Glucose 1-phosphate <=> D-Glucose 6-phosphate (R08639, EC 5.4.2.2). Catalysed by phosphoglucomutase: AZF01_05470.
* D-Glucose 6-phosphate <=> D-Glucose. ATP + D-Glucose <=> ADP + D-Glucose 6-phosphate (R00299, EC 2.7.1.2). Catalysed by glucokinase: AZF01_00055; glucokinase: AZF01_15350.
* D-Glucono-1,5-lactone <=> D-Gluconic acid. D-Glucono-1,5-lactone + H2O <=> D-Gluconic acid (R01519, EC 3.1.1.17). Catalysed by gluconolactonase: AZF01_21170.
* D-Gluconic acid <=> 6-Phospho-D-gluconate. ATP + D-Gluconic acid <=> ADP + 6-Phospho-D-gluconate (R01737, EC 2.7.1.12). Catalysed by gluconokinase: AZF01_20485, AZF01_21130.
* D-Glucose <=> D-Glucono-1,5-lactone. D-Glucose + Ubiquinone <=> D-Glucono-1,5-lactone + Ubiquinol (R06620, EC 1.1.5.2). Catalysed by quinoprotein glucose dehydrogenase: AZF01_03650.
* D-Glucose 6-phosphate <=> D-Fructose 6-phosphate (R00771, EC 5.3.1.9). Catalysed by glucose-6-phosphate isomerase: AZF01_20905.
* 1D-myo-Inositol 3-phosphate <=> myo-Inositol. 1D-myo-Inositol 3-phosphate + H2O <=> myo-Inositol + Orthophosphate (R01187, EC 3.1.3.25). Catalysed by myo-inositol-1(or 4)-monophosphatase: AZF01_04015, AZF01_06605, AZF01_14735, AZF01_17570.
* myo-Inositol <=> 2,4,6/3,5-Pentahydroxycyclohexanone. myo-Inositol + NAD+ <=> 2,4,6/3,5-Pentahydroxycyclohexanone + NADH + H+ (R01183, EC 1.1.1.18). Catalysed by myo-inositol 2-dehydrogenase / D-chiro-inositol 1-dehydrogenase: AZF01_07145, AZF01_10535.
* Starch <=> D-Glucose 1-phosphate. Starch + Orthophosphate <=> Amylose + D-Glucose 1-phosphate (R02111, EC 2.4.1.1). Catalysed by glycogen phosphorylase: AZF01_05490.
* Starch <=> Maltose + Dextrin. Starch <=> Dextrin + Maltose (R02112, EC 3.2.1.1, 3.2.1.133). Catalysed by alpha-amylase: AZF01_01465; cyclomaltodextrinase / maltogenic alpha-amylase / neopullulanase: AZF01_17125.
* Maltodextrin <=> Maltose. Maltodextrin + H2O <=> Maltose (R11262, EC 3.2.1.1, 3.2.1.133). Catalysed by alpha-amylase: AZF01_01465; cyclomaltodextrinase / maltogenic alpha-amylase / neopullulanase: AZF01_17125.
* L-Homoserine <=> O-Succinyl-L-homoserine. Succinyl-CoA + L-Homoserine <=> CoA + O-Succinyl-L-homoserine (R01777, EC 2.3.1.46). Catalysed by homoserine O-succinyltransferase/O-acetyltransferase: AZF01_01045.
* Succinate <=> Succinyl-CoA. ATP + Succinate + CoA <=> ADP + Orthophosphate + Succinyl-CoA (R00405, EC 6.2.1.5). Catalysed by succinyl-CoA synthetase alpha subunit: AZF01_04155; succinyl-CoA synthetase beta subunit: sucC (AZF01_04150).
* Succinate <=> Fumarate. Quinone + Succinate <=> Hydroquinone + Fumarate (R02164, EC 1.3.5.1). Catalysed by succinate dehydrogenase flavoprotein subunit: AZF01_04125; succinate dehydrogenase iron-sulfur subunit: AZF01_04130; succinate dehydrogenase cytochrome b subunit: AZF01_04115; succinate dehydrogenase membrane anchor subunit: AZF01_04120.
* L-Threonine <=> Glycine. L-Threonine <=> Glycine + Acetaldehyde (R00751, EC 4.1.2.48). Catalysed by threonine aldolase: AZF01_02970.
* L-Threonine <=> 2-Oxobutanoate. L-Threonine <=> 2-Oxobutanoate + Ammonia (R00996, EC 4.3.1.19). Catalysed by threonine dehydratase: AZF01_06055.
* Penicillin <=> Penicilloic acid. Penicillin + H2O <=> Penicilloic acid (R06363, EC 3.5.2.6). Catalysed by beta-lactamase class A: AZF01_12390.
* Fe-coproporphyrin III <=> Coproporphyrin III. Fe-coproporphyrin III + 2 H+ <=> Coproporphyrin III + Fe2+ (R11329, EC 4.99.1.9). Catalysed by protoporphyrin/coproporphyrin ferrochelatase: hemH.
* Aminofructose 6-phosphate <=> Iminoerythrose 4-phosphate. Aminofructose 6-phosphate + D-Ribose 5-phosphate <=> Iminoerythrose 4-phosphate + Sedoheptulose 7-phosphate (R06590, EC 2.2.1.1). Catalysed by transketolase: AZF01_07135, AZF01_14680, AZF01_17905, AZF01_17910.
* AMP <=> ADP. ATP + AMP <=> 2 ADP (R00127, EC 2.7.4.3). Catalysed by adenylate kinase: AZF01_05650.
* IMP <=> 1-(5'-Phosphoribosyl)-5-formamido-4-imidazolecarboxamide. IMP + H2O <=> 1-(5'-Phosphoribosyl)-5-formamido-4-imidazolecarboxamide (R01127, EC 3.5.4.10). Catalysed by phosphoribosylaminoimidazolecarboxamide formyltransferase / IMP cyclohydrolase: purH (AZF01_00845).
* IMP <=> Xanthosine 5'-phosphate. IMP + NAD+ + H2O <=> Xanthosine 5'-phosphate + NADH + H+ (R01130, EC 1.1.1.205). Catalysed by IMP dehydrogenase: AZF01_03730.
* Xanthosine 5'-phosphate <=> Xanthine. Xanthosine 5'-phosphate + Diphosphate <=> Xanthine + 5-Phospho-alpha-D-ribose 1-diphosphate (R02142, EC 2.4.2.22, 2.4.2.8). Catalysed by hypoxanthine phosphoribosyltransferase: AZF01_01380; xanthine phosphoribosyltransferase: AZF01_12825.
* Xanthosine 5'-phosphate <=> Xanthosine. Xanthosine 5'-phosphate + H2O <=> Xanthosine + Orthophosphate (R02719, EC 3.1.3.5). Catalysed by 5'/3'-nucleotidase: AZF01_06705; 5'-nucleotidase / UDP-sugar diphosphatase: AZF01_03015.
* Xanthosine <=> Xanthine. Xanthosine + Orthophosphate <=> Xanthine + alpha-D-Ribose 1-phosphate (R02297, EC 2.4.2.1). Catalysed by purine-nucleoside phosphorylase: AZF01_02415.
* L-Asparagine <=> L-Aspartate. L-Asparagine + H2O <=> L-Aspartate + Ammonia (R00485, EC 3.5.1.1). Catalysed by L-asparaginase / beta-aspartyl-peptidase: AZF01_02035.
* Sulfate <=> Adenylyl sulfate. ATP + Sulfate <=> Diphosphate + Adenylyl sulfate (R00529, EC 2.7.7.4). Catalysed by bifunctional enzyme CysN/CysC: AZF01_09230; sulfate adenylyltransferase subunit 2: AZF01_09235.
* L-Asparagine <=> L-Aspartate. ATP + L-Aspartate + L-Glutamine + H2O <=> AMP + Diphosphate + L-Asparagine + L-Glutamate (R00578, EC 6.3.5.4). Catalysed by asparagine synthase (glutamine-hydrolysing): AZF01_04535.
* N-Acetylornithine <=> L-Ornithine. N-Acetylornithine + H2O <=> Acetate + L-Ornithine (R00669, EC 3.5.1.16). Catalysed by acetylornithine deacetylase: AZF01_00745.
* Ethanol <=> Acetaldehyde. Ethanol + NAD+ <=> Acetaldehyde + NADH + H+ (R00754, EC 1.1.1.1). Catalysed by S-(hydroxymethyl)glutathione dehydrogenase / alcohol dehydrogenase: AZF01_09050; acetaldehyde dehydrogenase / alcohol dehydrogenase: AZF01_01070.
* 5-Phosphoribosylamine <=> 5-Phospho-alpha-D-ribose 1-diphosphate. 5-Phosphoribosylamine + Diphosphate + L-Glutamate <=> L-Glutamine + 5-Phospho-alpha-D-ribose 1-diphosphate + H2O (R01072, EC 2.4.2.14). Catalysed by amidophosphoribosyltransferase: AZF01_10475.
* L-Leucine <=> 4-Methyl-2-oxopentanoate. L-Leucine + 2-Oxoglutarate <=> 4-Methyl-2-oxopentanoate + L-Glutamate (R01090, EC 2.6.1.42). Catalysed by branched-chain amino acid aminotransferase: AZF01_13470.
* alpha-D-Glucose <=> beta-D-Glucose (R01602, EC 5.1.3.3). Catalysed by aldose 1-epimerase: AZF01_01040, AZF01_07130.
* beta-D-Glucose <=> beta-D-Glucose 6-phosphate. ATP + beta-D-Glucose <=> ADP + beta-D-Glucose 6-phosphate (R01600, EC 2.7.1.2). Catalysed by glucokinase: AZF01_00055; glucokinase: AZF01_15350.
* Apo-[acyl-carrier protein] <=> Acyl-carrier protein. CoA + Apo-[acyl-carrier protein] <=> Adenosine 3',5'-bisphosphate + Acyl-carrier protein (R01625, EC 2.7.8.7). Catalysed by holo-[acyl-carrier protein] synthase: AZF01_08530.
* alpha-D-Glucose <=> alpha-D-Glucose 6-phosphate. ATP + alpha-D-Glucose <=> ADP + alpha-D-Glucose 6-phosphate (R01786, EC 2.7.1.2). Catalysed by glucokinase: AZF01_00055; glucokinase: AZF01_15350.
* N-Acetylornithine <=> N-Acetyl-L-glutamate 5-semialdehyde. N-Acetylornithine + 2-Oxoglutarate <=> N-Acetyl-L-glutamate 5-semialdehyde + L-Glutamate (R02283, EC 2.6.1.11). Catalysed by acetylornithine/N-succinyldiaminopimelate aminotransferase: AZF01_15245.
* Bilirubin beta-diglucuronide <=> D-Urobilinogen. Bilirubin beta-diglucuronide + 2 H2O + 3 Reduced acceptor <=> D-Urobilinogen + 2 D-Glucuronate + 3 Acceptor (R04979, EC 3.2.1.31). Catalysed by beta-glucuronidase: AZF01_01295.
* Prunasin <=> Mandelonitrile. Prunasin + H2O <=> Mandelonitrile + D-Glucose (R02558, EC 3.2.1.21). Catalysed by beta-glucosidase: AZF01_18805; beta-glucosidase: AZF01_16850.
* (R,R)-Butane-2,3-diol <=> (R)-Acetoin. (R,R)-Butane-2,3-diol + NAD+ <=> (R)-Acetoin + NADH + H+ (R02946, EC 1.1.1.4). Catalysed by meso-butanediol dehydrogenase / (S,S)-butanediol dehydrogenase / diacetyl reductase: AZF01_02095, AZF01_02475, AZF01_17725.
* Prunasin <=> Amygdalin. Prunasin + D-Glucose <=> Amygdalin + H2O (R02985, EC 3.2.1.21). Catalysed by beta-glucosidase: AZF01_18805; beta-glucosidase: AZF01_16850.
* (S)-3-Hydroxybutanoyl-CoA <=> Crotonoyl-CoA. (S)-3-Hydroxybutanoyl-CoA <=> Crotonoyl-CoA + H2O (R03026, EC 4.2.1.150). Catalysed by short-chain-enoyl-CoA hydratase: AZF01_19835.
* (S,S)-Butane-2,3-diol <=> (S)-Acetoin. (S,S)-Butane-2,3-diol + NAD+ <=> (S)-Acetoin + NADH + H+ (R03707, EC 1.1.1.76). Catalysed by meso-butanediol dehydrogenase / (S,S)-butanediol dehydrogenase / diacetyl reductase: AZF01_02095, AZF01_02475, AZF01_17725; meso-butanediol dehydrogenase / (S,S)-butanediol dehydrogenase / diacetyl reductase: AZF01_15185.
* 5-Phosphoribosylamine <=> 5'-Phosphoribosylglycinamide. ATP + 5-Phosphoribosylamine + Glycine <=> ADP + Orthophosphate + 5'-Phosphoribosylglycinamide (R04144, EC 6.3.4.13). Catalysed by phosphoribosylamine---glycine ligase: AZF01_15815.
* 5'-Phosphoribosylglycinamide <=> 5'-Phosphoribosyl-N-formylglycinamide. 10-Formyltetrahydrofolate + 5'-Phosphoribosylglycinamide <=> Tetrahydrofolate + 5'-Phosphoribosyl-N-formylglycinamide (R04325, EC 2.1.2.2). Catalysed by phosphoribosylglycinamide formyltransferase 1: AZF01_14830.
* 5'-Phosphoribosyl-N-formylglycinamide <=> 2-(Formamido)-N1-(5'-phosphoribosyl)acetamidine. ATP + 5'-Phosphoribosyl-N-formylglycinamide + L-Glutamine + H2O <=> ADP + Orthophosphate + 2-(Formamido)-N1-(5'-phosphoribosyl)acetamidine + L-Glutamate (R04463, EC 6.3.5.3). Catalysed by phosphoribosylformylglycinamidine synthase subunit PurS: AZF01_09655; phosphoribosylformylglycinamidine synthase subunit PurQ / glutaminase: AZF01_09650; phosphoribosylformylglycinamidine synthase subunit PurL: AZF01_06045.
* 2-(Formamido)-N1-(5'-phosphoribosyl)acetamidine <=> Aminoimidazole ribotide. ATP + 2-(Formamido)-N1-(5'-phosphoribosyl)acetamidine <=> ADP + Orthophosphate + Aminoimidazole ribotide (R04208, EC 6.3.3.1). Catalysed by phosphoribosylformylglycinamidine cyclo-ligase: AZF01_14825.
* Aminoimidazole ribotide <=> 5-Carboxyamino-1-(5-phospho-D-ribosyl)imidazole. ATP + Aminoimidazole ribotide + HCO3- <=> ADP + Orthophosphate + 5-Carboxyamino-1-(5-phospho-D-ribosyl)imidazole (R07404, EC 6.3.4.18). Catalysed by 5-(carboxyamino)imidazole ribonucleotide synthase: AZF01_00170.
* 5-Carboxyamino-1-(5-phospho-D-ribosyl)imidazole <=> 1-(5-Phospho-D-ribosyl)-5-amino-4-imidazolecarboxylate (R07405, EC 5.4.99.18). Catalysed by 5-(carboxyamino)imidazole ribonucleotide mutase: purE (AZF01_00165).
* 1-(5-Phospho-D-ribosyl)-5-amino-4-imidazolecarboxylate <=> 1-(5'-Phosphoribosyl)-5-amino-4-(N-succinocarboxamide)-imidazole. ATP + 1-(5-Phospho-D-ribosyl)-5-amino-4-imidazolecarboxylate + L-Aspartate <=> ADP + Orthophosphate + 1-(5'-Phosphoribosyl)-5-amino-4-(N-succinocarboxamide)-imidazole (R04591, EC 6.3.2.6). Catalysed by phosphoribosylaminoimidazole-succinocarboxamide synthase: AZF01_09660, AZF01_15595.
* 1-(5'-Phosphoribosyl)-5-amino-4-(N-succinocarboxamide)-imidazole <=> 1-(5'-Phosphoribosyl)-5-amino-4-imidazolecarboxamide. 1-(5'-Phosphoribosyl)-5-amino-4-(N-succinocarboxamide)-imidazole <=> Fumarate + 1-(5'-Phosphoribosyl)-5-amino-4-imidazolecarboxamide (R04559, EC 4.3.2.2). Catalysed by adenylosuccinate lyase: AZF01_11725.
* 1-(5'-Phosphoribosyl)-5-amino-4-imidazolecarboxamide <=> 1-(5'-Phosphoribosyl)-5-formamido-4-imidazolecarboxamide. 10-Formyltetrahydrofolate + 1-(5'-Phosphoribosyl)-5-amino-4-imidazolecarboxamide <=> Tetrahydrofolate + 1-(5'-Phosphoribosyl)-5-formamido-4-imidazolecarboxamide (R04560, EC 2.1.2.3). Catalysed by phosphoribosylaminoimidazolecarboxamide formyltransferase / IMP cyclohydrolase: purH.
* 2-Octaprenyl-6-methoxy-1,4-benzoquinone <=> 2-Octaprenyl-3-methyl-6-methoxy-1,4-benzoquinone. 2-Octaprenyl-6-methoxy-1,4-benzoquinone + S-Adenosyl-L-methionine <=> 2-Octaprenyl-3-methyl-6-methoxy-1,4-benzoquinone + S-Adenosyl-L-homocysteine (R04990). Catalysed by demethylmenaquinone methyltransferase / 2-methoxy-6-polyprenyl-1,4-benzoquinol methylase: AZF01_13935.
* 2-Octaprenyl-3-methyl-5-hydroxy-6-methoxy-1,4-benzoquinone <=> Ubiquinone-8. 2-Octaprenyl-3-methyl-5-hydroxy-6-methoxy-1,4-benzoquinone + S-Adenosyl-L-methionine <=> Ubiquinone-8 + S-Adenosyl-L-homocysteine (R05614, EC 2.1.1.64). Catalysed by 2-polyprenyl-6-hydroxyphenyl methylase / 3-demethylubiquinone-9 3-methyltransferase: AZF01_16950.
* meso-2,3-Butanediol <=> (R)-Acetoin. meso-2,3-Butanediol + NAD+ <=> (R)-Acetoin + NADH + H+ (R10505, EC 1.1.1.-). Catalysed by meso-butanediol dehydrogenase / (S,S)-butanediol dehydrogenase / diacetyl reductase: AZF01_02095, AZF01_02475, AZF01_17725; meso-butanediol dehydrogenase / (S,S)-butanediol dehydrogenase / diacetyl reductase: AZF01_15185.
* UDP-glucose <=> D-Glucose 1-phosphate. UTP + D-Glucose 1-phosphate <=> Diphosphate + UDP-glucose (R00289, EC 2.7.7.9). Catalysed by UTP--glucose-1-phosphate uridylyltransferase: AZF01_02985.
* D-Fructose <=> D-Fructose 6-phosphate. ATP + D-Fructose <=> ADP + D-Fructose 6-phosphate (R00760, EC 2.7.1.4). Catalysed by fructokinase: AZF01_15700.
* Sucrose <=> D-Fructose. Sucrose + H2O <=> D-Fructose + D-Glucose (R00801, EC 3.2.1.20, 3.2.1.26). Catalysed by alpha-glucosidase: AZF01_01275, AZF01_03940, AZF01_15085; beta-fructofuranosidase: AZF01_16255.
* Links UDP-glucose and UDP-6-sulfoquinovose. UDP-glucose + Sulfite <=> UDP-6-sulfoquinovose + H2O (R05775, EC 3.13.1.1). Catalysed by UDP-sulfoquinovose synthase: AZF01_05185.
* Prephytoene diphosphate <=> all-trans-Phytoene + Diphosphate (R07270, EC 2.5.1.32). Catalysed by 15-cis-phytoene synthase: AZF01_06740.
* Enzyme N6-(dihydrolipoyl)lysine + NAD+ <=> Enzyme N6-(lipoyl)lysine + NADH + H+ (R07618, EC 1.8.1.4). Catalysed by dihydrolipoyl dehydrogenase: AZF01_04180, AZF01_10030.

## Other genes on the map
* AZF01_14570: pyruvate, phosphate dikinase [K01006; EC 2.7.9.1]
* AZF01_04825: phosphate acyltransferase [K03621; EC 2.3.1.274]
* AZF01_15290: hypothetical protein [K24843]

## Modules complete in this genome
* Valine/isoleucine biosynthesis, pyruvate => valine / 2-oxobutanoate => isoleucine (M00019)
* Cysteine biosynthesis, serine => cysteine (M00021)
* Shikimate pathway, phosphoenolpyruvate + erythrose-4P => chorismate (M00022)
* Tryptophan biosynthesis, chorismate => tryptophan (M00023)
* Histidine biosynthesis, PRPP => histidine (M00026)
* Glyoxylate cycle (M00012)
* Threonine biosynthesis, aspartate => homoserine => threonine (M00018)
* Leucine biosynthesis, 2-oxoisovalerate => 2-oxoisocaproate (M00432)
* dTDP-L-Rha biosynthesis, Glc-1P => dTDP-L-Rha (M00793)
